Transport, periplasmatic in Escherichia coli str K 12 substr MG1655 (part 3 of 6)
Subsystem of AGORA2 Escherichia coli str K 12 substr MG1655, a genome-scale metabolic model of Escherichia coli str K 12 substr MG1655, version 2.01. It holds 1162 reactions.

- crotonobetaine [extracellular space] <-> crotonobetaine [periplasm]. crotonobetaine diffusion extracellular to periplasm, no gene assigned.
- crotonobetaine [cytosol] -> crotonobetaine [periplasm]. Crotonobetaine transport, periplasmatic, no gene assigned.
- Cu2+ [extracellular space] <-> Cu2+ [periplasm]. Cu2+ diffusion extracellular to periplasm, no gene assigned.
- ATP [cytosol] + Cu2+ [periplasm] + Water [cytosol] -> ADP [cytosol] + Cu2+ [cytosol] + proton [cytosol] + hydrogenphosphate [cytosol]. Copper transport via ABC system, periplasmatic, no gene assigned.
- ATP [cytosol] + Cu2+ [cytosol] + Water [cytosol] -> ADP [cytosol] + Cu2+ [periplasm] + proton [cytosol] + hydrogenphosphate [cytosol]. Copper export via ATPase, periplasmatic, no gene assigned.
- cerivastatin-M1-glucuronide [extracellular space] <-> cerivastatin-M1-glucuronide [periplasm]. cerivastatin-M1-glucuronide diffusion extracellular to periplasm, no gene assigned.
- cerivastatin-M1-glucuronide [periplasm] + proton [periplasm] -> cerivastatin-M1-glucuronide [cytosol] + proton [cytosol]. Glucuronate transport in via proton symport cerivastatin-M1-glucuronide, periplasmatic, no gene assigned.
- cerivastatin-M23-glucuronide [extracellular space] <-> cerivastatin-M23-glucuronide [periplasm]. cerivastatin-M23-glucuronide diffusion extracellular to periplasm, no gene assigned.
- cerivastatin-M23-glucuronide [periplasm] + proton [periplasm] -> cerivastatin-M23-glucuronide [cytosol] + proton [cytosol]. Glucuronate transport in via proton symport cerivastatin-M23-glucuronide, periplasmatic, no gene assigned.
- Cyanate [extracellular space] <-> Cyanate [periplasm]. Cyanate diffusion extracellular to periplasm, no gene assigned.
- Cyanate [periplasm] + proton [periplasm] -> Cyanate [cytosol] + proton [cytosol]. Cyanate transport via proton symport, periplasmatic, no gene assigned.
- Cytidine [extracellular space] <-> Cytidine [periplasm]. Cytidine diffusion extracellular to periplasm, no gene assigned.
- Cytidine [periplasm] + proton [periplasm] -> Cytidine [cytosol] + proton [cytosol]. cytidine transport in via proton symport, periplasmatic, no gene assigned.
- Cytidine [periplasm] + Sodium [periplasm] -> Cytidine [cytosol] + Sodium [cytosol]. Cytidine Transport in via Sodium Symport, periplasmatic, no gene assigned.
- Clonazepam [extracellular space] <-> Clonazepam [periplasm]. Clonazepam diffusion extracellular to periplasm, no gene assigned.
- Deaminated Amiodarone Glucuronide (M14) [extracellular space] <-> Deaminated Amiodarone Glucuronide (M14) [periplasm]. Deaminated Amiodarone Glucuronide (M14) diffusion extracellular to periplasm, no gene assigned.
- Deaminated Amiodarone Glucuronide (M14) [periplasm] + proton [periplasm] -> Deaminated Amiodarone Glucuronide (M14) [cytosol] + proton [cytosol]. Glucuronate transport in via proton symport Deaminated Amiodarone Glucuronide (M14), periplasmatic, no gene assigned.
- Deaminated Amiodarone (M5) [cytosol] -> Deaminated Amiodarone (M5) [periplasm]. beta-glucuronidase reaction product export Deaminated Amiodarone (M5), periplasmatic, no gene assigned.
- Deaminated Amiodarone (M5) [extracellular space] <-> Deaminated Amiodarone (M5) [periplasm]. Deaminated Amiodarone (M5) diffusion extracellular to periplasm, no gene assigned.
- 2-deoxyadenosine [extracellular space] <-> 2-deoxyadenosine [periplasm]. 2-deoxyadenosine diffusion extracellular to periplasm, no gene assigned.
- 2-deoxyadenosine [periplasm] + proton [periplasm] <-> 2-deoxyadenosine [cytosol] + proton [cytosol]. deoxyadenosine transport in via proton symport reversible, periplasmatic, no gene assigned.
- Diclofenac Acyl Glucuronide [extracellular space] <-> Diclofenac Acyl Glucuronide [periplasm]. Diclofenac Acyl Glucuronide diffusion extracellular to periplasm, no gene assigned.
- Diclofenac Acyl Glucuronide [periplasm] + proton [periplasm] -> Diclofenac Acyl Glucuronide [cytosol] + proton [cytosol]. Glucuronate transport in via proton symport Diclofenac Acyl Glucuronide, periplasmatic, no gene assigned.
- Diclofenac [cytosol] -> Diclofenac [periplasm]. beta-glucuronidase reaction product export Diclofenac, periplasmatic, no gene assigned.
- Diclofenac [extracellular space] <-> Diclofenac [periplasm]. Diclofenac diffusion extracellular to periplasm, no gene assigned.
- Deoxycytidine [extracellular space] <-> Deoxycytidine [periplasm]. Deoxycytidine diffusion extracellular to periplasm, no gene assigned.
- Deoxycytidine [periplasm] + proton [periplasm] <-> Deoxycytidine [cytosol] + proton [cytosol]. deoxycytidine transport in via proton symport reversible, periplasmatic, no gene assigned.
- Di-N-Desethylamiodarone Glucuronide Conjugate (DDEA_Glc) [extracellular space] <-> Di-N-Desethylamiodarone Glucuronide Conjugate (DDEA_Glc) [periplasm]. Di-N-Desethylamiodarone Glucuronide Conjugate (DDEA_Glc)  diffusion extracellular to periplasm, no gene assigned.
- Di-N-Desethylamiodarone Glucuronide Conjugate (DDEA_Glc) [periplasm] + proton [periplasm] -> Di-N-Desethylamiodarone Glucuronide Conjugate (DDEA_Glc) [cytosol] + proton [cytosol]. Glucuronate transport in via proton symport Di-N-Desethylamiodarone Glucuronide Conjugate (DDEA_Glc), periplasmatic, no gene assigned.
- Di-N-Desethylamiodarone (DDEA) [cytosol] -> Di-N-Desethylamiodarone (DDEA) [periplasm]. beta-glucuronidase reaction product export Di-N-Desethylamiodarone (DDEA), periplasmatic, no gene assigned.
- Di-N-Desethylamiodarone (DDEA) [extracellular space] <-> Di-N-Desethylamiodarone (DDEA) [periplasm]. Di-N-Desethylamiodarone (DDEA)  diffusion extracellular to periplasm, no gene assigned.
- Desmethylastemozole Glucuronide [extracellular space] <-> Desmethylastemozole Glucuronide [periplasm]. Desmethylastemozole Glucuronide diffusion extracellular to periplasm, no gene assigned.
- Desmethylastemozole Glucuronide [periplasm] + proton [periplasm] -> Desmethylastemozole Glucuronide [cytosol] + proton [cytosol]. Glucuronate transport in via proton symport Desmethylastemozole Glucuronide, periplasmatic, no gene assigned.
- Desmethylastemizole [cytosol] -> Desmethylastemizole [periplasm]. beta-glucuronidase reaction product export Desmethylastemizole, periplasmatic, no gene assigned.
- Desmethylastemizole [extracellular space] <-> Desmethylastemizole [periplasm]. Desmethylastemizole diffusion extracellular to periplasm, no gene assigned.
- Gemcitabine [extracellular space] <-> Gemcitabine [periplasm]. Gemcitabine diffusion extracellular to periplasm, no gene assigned.
- Gemcitabine + Water + proton -> 2,2-Difluorodeoxyuridine + Ammonium in the periplasm. Cytidine Deaminase (Gemcitabine), periplasmatic, no gene assigned.
- 2,2-Difluorodeoxyuridine [extracellular space] <-> 2,2-Difluorodeoxyuridine [periplasm]. 2,2-Difluorodeoxyuridine diffusion extracellular to periplasm, no gene assigned.
- Deoxyguanosine [extracellular space] <-> Deoxyguanosine [periplasm]. Deoxyguanosine diffusion extracellular to periplasm, no gene assigned.
- Deoxyguanosine [periplasm] + proton [periplasm] -> Deoxyguanosine [cytosol] + proton [cytosol]. deoxyguanosine transport in via proton symport, periplasmatic, no gene assigned.
- 2,3-dihydroxicinnamic acid [extracellular space] <-> 2,3-dihydroxicinnamic acid [periplasm]. 2,3-dihydroxicinnamic acid diffusion extracellular to periplasm, no gene assigned.
- 2,3-dihydroxicinnamic acid [periplasm] + proton [periplasm] <-> 2,3-dihydroxicinnamic acid [cytosol] + proton [cytosol]. 2,3-dihydroxicinnamic acid transport in via proton symport reversible, periplasmatic, no gene assigned.
- 3-(2,3-Dihydroxyphenyl)propanoate [extracellular space] <-> 3-(2,3-Dihydroxyphenyl)propanoate [periplasm]. 3-(2,3-Dihydroxyphenyl)propanoate diffusion extracellular to periplasm, no gene assigned.
- 3-(2,3-Dihydroxyphenyl)propanoate [periplasm] + proton [periplasm] <-> 3-(2,3-Dihydroxyphenyl)propanoate [cytosol] + proton [cytosol]. 3-(2,3-Dihydroxyphenyl)propanoate transport in via proton symport reversible, periplasmatic, no gene assigned.
- Digoxin 16-Glucuronide [extracellular space] <-> Digoxin 16-Glucuronide [periplasm]. Digoxin 16-Glucuronide diffusion extracellular to periplasm, no gene assigned.
- Digoxin 16-Glucuronide [periplasm] + proton [periplasm] -> Digoxin 16-Glucuronide [cytosol] + proton [cytosol]. Glucuronate transport in via proton symport Digoxin 16-Glucuronide, periplasmatic, no gene assigned.
- Digoxin [cytosol] -> Digoxin [periplasm]. beta-glucuronidase reaction product export Digoxin, periplasmatic, no gene assigned.
- Digoxin [extracellular space] <-> Digoxin [periplasm]. Digoxin diffusion extracellular to periplasm, no gene assigned.
- Deoxyinosine [extracellular space] <-> Deoxyinosine [periplasm]. Deoxyinosine diffusion extracellular to periplasm, no gene assigned.
- Deoxyinosine [periplasm] + proton [periplasm] -> Deoxyinosine [cytosol] + proton [cytosol]. deoxyinosine transport in via proton symport, periplasmatic, no gene assigned.
- Deleobuvir Glucuronide [extracellular space] <-> Deleobuvir Glucuronide [periplasm]. Deleobuvir Glucuronide diffusion extracellular to periplasm, no gene assigned.
- Deleobuvir Glucuronide [periplasm] + proton [periplasm] -> Deleobuvir Glucuronide [cytosol] + proton [cytosol]. Glucuronate transport in via proton symport Deleobuvir Glucuronide, periplasmatic, no gene assigned.
- Deleobuvir [cytosol] -> Deleobuvir [periplasm]. beta-glucuronidase reaction product export Deleobuvir, periplasmatic, no gene assigned.
- Deleobuvir [extracellular space] <-> Deleobuvir [periplasm]. Deleobuvir diffusion extracellular to periplasm, no gene assigned.
- Dimethylamine [extracellular space] <-> Dimethylamine [periplasm]. Dimethylamine diffusion extracellular to periplasm, no gene assigned.
- Dimethylamine [periplasm] + proton [periplasm] <-> Dimethylamine [cytosol] + proton [cytosol]. Dimethylamine transport via proton symport, reversible, periplasmatic, no gene assigned.
- Dimethyl sulfoxide [extracellular space] <-> Dimethyl sulfoxide [periplasm]. Dimethyl sulfoxide diffusion extracellular to periplasm, no gene assigned.
- Dimethyl sulfide [extracellular space] <-> Dimethyl sulfide [periplasm]. Dimethyl sulfide diffusion extracellular to periplasm, no gene assigned.
- 5-O-Desmethyl Donepezil [cytosol] -> 5-O-Desmethyl Donepezil [periplasm]. beta-glucuronidase reaction product export 5-O-Desmethyl Donepezil, periplasmatic, no gene assigned.
- 5-O-Desmethyl Donepezil [extracellular space] <-> 5-O-Desmethyl Donepezil [periplasm]. 5-O-Desmethyl Donepezil diffusion extracellular to periplasm, no gene assigned.
- 6-O-Desmethyldonepezil [cytosol] -> 6-O-Desmethyldonepezil [periplasm]. beta-glucuronidase reaction product export 6-O-Desmethyldonepezil, periplasmatic, no gene assigned.
- 6-O-Desmethyldonepezil [extracellular space] <-> 6-O-Desmethyldonepezil [periplasm]. 6-O-Desmethyldonepezil diffusion extracellular to periplasm, no gene assigned.
- Donepezil Metabolite M11 [extracellular space] <-> Donepezil Metabolite M11 [periplasm]. Donepezil Metabolite M11 diffusion extracellular to periplasm, no gene assigned.
- Donepezil Metabolite M11 [periplasm] + proton [periplasm] -> Donepezil Metabolite M11 [cytosol] + proton [cytosol]. Glucuronate transport in via proton symport Donepezil Metabolite M11, periplasmatic, no gene assigned.
- Donepezil Metabolite M12 [extracellular space] <-> Donepezil Metabolite M12 [periplasm]. Donepezil Metabolite M12 diffusion extracellular to periplasm, no gene assigned.
- Donepezil Metabolite M12 [periplasm] + proton [periplasm] -> Donepezil Metabolite M12 [cytosol] + proton [cytosol]. Glucuronate transport in via proton symport Donepezil Metabolite M12, periplasmatic, no gene assigned.
- Donepezil Metabolite M13 [extracellular space] <-> Donepezil Metabolite M13 [periplasm]. Donepezil Metabolite M13 diffusion extracellular to periplasm, no gene assigned.
- Donepezil Metabolite M13 [periplasm] + proton [periplasm] -> Donepezil Metabolite M13 [cytosol] + proton [cytosol]. Glucuronate transport in via proton symport Donepezil Metabolite M13, periplasmatic, no gene assigned.
- Donepezil Metabolite M14 [extracellular space] <-> Donepezil Metabolite M14 [periplasm]. Donepezil Metabolite M14 diffusion extracellular to periplasm, no gene assigned.
- Donepezil Metabolite M14 [periplasm] + proton [periplasm] -> Donepezil Metabolite M14 [cytosol] + proton [cytosol]. Glucuronate transport in via proton symport Donepezil Metabolite M14, periplasmatic, no gene assigned.
- Donepezil Metabolite M9 [cytosol] -> Donepezil Metabolite M9 [periplasm]. beta-glucuronidase reaction product export Donepezil Metabolite M9, periplasmatic, no gene assigned.
- Donepezil Metabolite M9 [extracellular space] <-> Donepezil Metabolite M9 [periplasm]. Donepezil Metabolite M9 diffusion extracellular to periplasm, no gene assigned.
- Etravarine Dihydroxylated Glucuronide [extracellular space] <-> Etravarine Dihydroxylated Glucuronide [periplasm]. Etravarine Dihydroxylated Glucuronide diffusion extracellular to periplasm, no gene assigned.
- Etravarine Dihydroxylated Glucuronide [periplasm] + proton [periplasm] -> Etravarine Dihydroxylated Glucuronide [cytosol] + proton [cytosol]. Glucuronate transport in via proton symport Etravarine Dihydroxylated Glucuronide, periplasmatic, no gene assigned.
- Etravarine Dihydroxylated (M4, M5, M6) [cytosol] -> Etravarine Dihydroxylated (M4, M5, M6) [periplasm]. beta-glucuronidase reaction product export Etravarine Dihydroxylated (M4  M5  M6), periplasmatic, no gene assigned.
- Etravarine Dihydroxylated (M4, M5, M6) [extracellular space] <-> Etravarine Dihydroxylated (M4, M5, M6) [periplasm]. Etravarine Dihydroxylated (M4, M5, M6) diffusion extracellular to periplasm, no gene assigned.
- Dihydroxyvoriconazole Glucuronide [extracellular space] <-> Dihydroxyvoriconazole Glucuronide [periplasm]. Dihydroxyvoriconazole Glucuronide diffusion extracellular to periplasm, no gene assigned.
- Dihydroxyvoriconazole Glucuronide [periplasm] + proton [periplasm] -> Dihydroxyvoriconazole Glucuronide [cytosol] + proton [cytosol]. Glucuronate transport in via proton symport Dihydroxyvoriconazole Glucuronide, periplasmatic, no gene assigned.
- Dihydroxyvoriconazole [cytosol] -> Dihydroxyvoriconazole [periplasm]. beta-glucuronidase reaction product export Dihydroxyvoriconazole, periplasmatic, no gene assigned.
- Dihydroxyvoriconazole [extracellular space] <-> Dihydroxyvoriconazole [periplasm]. Dihydroxyvoriconazole diffusion extracellular to periplasm, no gene assigned.
- 2-deoxy-D-ribose [extracellular space] <-> 2-deoxy-D-ribose [periplasm]. 2-deoxy-D-ribose diffusion extracellular to periplasm, no gene assigned.
- ATP [cytosol] + 2-deoxy-D-ribose [periplasm] + Water [cytosol] -> ADP [cytosol] + 2-deoxy-D-ribose [cytosol] + proton [cytosol] + hydrogenphosphate [cytosol]. Deoxyribose transport via ABC system, periplasmatic, no gene assigned.
- Deoxyuridine [extracellular space] <-> Deoxyuridine [periplasm]. Deoxyuridine diffusion extracellular to periplasm, no gene assigned.
- Deoxyuridine [periplasm] + proton [periplasm] -> Deoxyuridine [cytosol] + proton [cytosol]. deoxyuridine transport in via proton symport, periplasmatic, no gene assigned.
- Dextrorphan O-Glucuronide [extracellular space] <-> Dextrorphan O-Glucuronide [periplasm]. Dextrorphan O-Glucuronide diffusion extracellular to periplasm, no gene assigned.
- Dextrorphan O-Glucuronide [periplasm] + proton [periplasm] -> Dextrorphan O-Glucuronide [cytosol] + proton [cytosol]. Glucuronate transport in via proton symport Dextrorphan O-Glucuronide, periplasmatic, no gene assigned.
- Dextrorphan [cytosol] -> Dextrorphan [periplasm]. beta-glucuronidase reaction product export Dextrorphan, periplasmatic, no gene assigned.
- Dextrorphan [extracellular space] <-> Dextrorphan [periplasm]. Dextrorphan diffusion extracellular to periplasm, no gene assigned.
- Efavirenz Glucuronide [extracellular space] <-> Efavirenz Glucuronide [periplasm]. Efavirenz Glucuronide diffusion extracellular to periplasm, no gene assigned.
- Efavirenz Glucuronide [periplasm] + proton [periplasm] -> Efavirenz Glucuronide [cytosol] + proton [cytosol]. Glucuronate transport in via proton symport Efavirenz Glucuronide, periplasmatic, no gene assigned.
- Efavirenz [cytosol] -> Efavirenz [periplasm]. beta-glucuronidase reaction product export Efavirenz, periplasmatic, no gene assigned.
- Efavirenz [extracellular space] <-> Efavirenz [periplasm]. Efavirenz diffusion extracellular to periplasm, no gene assigned.
- Eltrombopag Glucuronide (M2) [extracellular space] <-> Eltrombopag Glucuronide (M2) [periplasm]. Eltrombopag Glucuronide (M2) diffusion extracellular to periplasm, no gene assigned.
- Eltrombopag Glucuronide (M2) [periplasm] + proton [periplasm] -> Eltrombopag Glucuronide (M2) [cytosol] + proton [cytosol]. Glucuronate transport in via proton symport Eltrombopag Glucuronide (M2), periplasmatic, no gene assigned.
- Eltrombopag M3 (Glucuronide Conjugate) [extracellular space] <-> Eltrombopag M3 (Glucuronide Conjugate) [periplasm]. Eltrombopag M3 (Glucuronide Conjugate) diffusion extracellular to periplasm, no gene assigned.
- Eltrombopag M3 (Glucuronide Conjugate) [periplasm] + proton [periplasm] -> Eltrombopag M3 (Glucuronide Conjugate) [cytosol] + proton [cytosol]. Glucuronate transport in via proton symport Eltrombopag M3 (Glucuronide Conjugate), periplasmatic, no gene assigned.
- Eltrombopag M4 (Glucuronide Conjugate) [extracellular space] <-> Eltrombopag M4 (Glucuronide Conjugate) [periplasm]. Eltrombopag M4 (Glucuronide Conjugate) diffusion extracellular to periplasm, no gene assigned.
- Eltrombopag M4 (Glucuronide Conjugate) [periplasm] + proton [periplasm] -> Eltrombopag M4 (Glucuronide Conjugate) [cytosol] + proton [cytosol]. Glucuronate transport in via proton symport Eltrombopag M4 (Glucuronide Conjugate), periplasmatic, no gene assigned.
- Eltrombopag [cytosol] -> Eltrombopag [periplasm]. beta-glucuronidase reaction product export Eltrombopag, periplasmatic, no gene assigned.
- Eltrombopag [extracellular space] <-> Eltrombopag [periplasm]. Eltrombopag diffusion extracellular to periplasm, no gene assigned.
- 17beta-estradiol 3-glucosiduronic acid [extracellular space] <-> 17beta-estradiol 3-glucosiduronic acid [periplasm]. 17beta-estradiol 3-glucosiduronic acid diffusion extracellular to periplasm, no gene assigned.
- 17beta-estradiol 3-glucosiduronic acid [periplasm] + proton [periplasm] -> 17beta-estradiol 3-glucosiduronic acid [cytosol] + proton [cytosol]. Glucuronate transport in via proton symport estradiol-17-glucuronide, periplasmatic, no gene assigned.
- Estradiol c [cytosol] -> Estradiol c [periplasm]. beta-glucuronidase reaction product export estradiol, periplasmatic, no gene assigned.
- Estradiol c [extracellular space] <-> Estradiol c [periplasm]. estradiol diffusion extracellular to periplasm, no gene assigned.
- 16-Glucuronide-estriol [extracellular space] <-> 16-Glucuronide-estriol [periplasm]. 16-Glucuronide-estriol diffusion extracellular to periplasm, no gene assigned.
- 16-Glucuronide-estriol [periplasm] + proton [periplasm] -> 16-Glucuronide-estriol [cytosol] + proton [cytosol]. Glucuronate transport in via proton symport estriol-16-glucuronide, periplasmatic, no gene assigned.
- Estriol c [cytosol] -> Estriol c [periplasm]. beta-glucuronidase reaction product export estriol, periplasmatic, no gene assigned.
- Estriol c [extracellular space] <-> Estriol c [periplasm]. estriol diffusion extracellular to periplasm, no gene assigned.
- estrone 3-glucosiduronic acid [extracellular space] <-> estrone 3-glucosiduronic acid [periplasm]. estrone 3-glucosiduronic acid diffusion extracellular to periplasm, no gene assigned.
- estrone 3-glucosiduronic acid [periplasm] + proton [periplasm] -> estrone 3-glucosiduronic acid [cytosol] + proton [cytosol]. Glucuronate transport in via proton symport Estrone-3-glucuronide, periplasmatic, no gene assigned.
- Estrone cytosol [extracellular space] <-> Estrone cytosol [periplasm]. estrone diffusion extracellular to periplasm, no gene assigned.
- Estrone cytosol [cytosol] -> Estrone cytosol [periplasm]. beta-glucuronidase reaction product export estrone, periplasmatic, no gene assigned.
- Ethanolamine [extracellular space] <-> Ethanolamine [periplasm]. etha[c] diffusion extracellular to periplasm, no gene assigned.
- Ethanolamine [periplasm] + proton [periplasm] -> Ethanolamine [cytosol] + proton [cytosol]. Ethanolamine transport in via proton symport, periplasmatic, no gene assigned.
- ethanesulfonate [extracellular space] <-> ethanesulfonate [periplasm]. ethanesulfonate diffusion extracellular to periplasm, no gene assigned.
- ATP [cytosol] + ethanesulfonate [periplasm] + Water [cytosol] -> ADP [cytosol] + ethanesulfonate [cytosol] + proton [cytosol] + hydrogenphosphate [cytosol]. ethanesulfonate transport via ABC system, periplasmatic, no gene assigned.
- Ethanol [extracellular space] <-> Ethanol [periplasm]. ethanol diffusion extracellular to periplasm, no gene assigned.
- Ethanol [periplasm] + proton [periplasm] <-> Ethanol [cytosol] + proton [cytosol]. ethanol reversible transport via proton symport, periplasmatic, no gene assigned.
- Ezetimibe Glucuronide [extracellular space] <-> Ezetimibe Glucuronide [periplasm]. Ezetimibe Glucuronide diffusion extracellular to periplasm, no gene assigned.
- Ezetimibe Glucuronide [periplasm] + proton [periplasm] -> Ezetimibe Glucuronide [cytosol] + proton [cytosol]. Glucuronate transport in via proton symport Ezetimibe Glucuronide, periplasmatic, no gene assigned.
- Ezetimibe [cytosol] -> Ezetimibe [periplasm]. beta-glucuronidase reaction product export Ezetimibe, periplasmatic, no gene assigned.
- Ezetimibe [extracellular space] <-> Ezetimibe [periplasm]. Ezetimibe diffusion extracellular to periplasm, no gene assigned.
- formaldehyde [extracellular space] <-> formaldehyde [periplasm]. formaldehyde diffusion extracellular to periplasm, no gene assigned.
- formaldehyde [periplasm] <-> formaldehyde [cytosol]. Free Diffusion, periplasmatic, no gene assigned.
- 5-Fluorocytosine [extracellular space] <-> 5-Fluorocytosine [periplasm]. 5-Fluorocytosine diffusion extracellular to periplasm, no gene assigned.
- 5-Fluorocytosine [periplasm] <-> 5-Fluorocytosine [cytosol]. 5-fluorocytosine transport via Faciliated Diffusion, periplasmatic, no gene assigned.
- Fe2+ [extracellular space] <-> Fe2+ [periplasm]. Fe2+ diffusion extracellular to periplasm, no gene assigned.
- ATP [cytosol] + Fe2+ [periplasm] + Water [cytosol] -> ADP [cytosol] + Fe2+ [cytosol] + proton [cytosol] + hydrogenphosphate [cytosol]. iron (II) transport via ABC system, periplasmatic, no gene assigned.
- Fe3+ [extracellular space] <-> Fe3+ [periplasm]. Fe3+ diffusion extracellular to periplasm, no gene assigned.
- ATP [cytosol] + Fe3+ [periplasm] + Water [cytosol] -> ADP [cytosol] + Fe3+ [cytosol] + proton [cytosol] + hydrogenphosphate [cytosol]. iron (III) transport via ABC system, periplasmatic (EC 3.6.3.30), no gene assigned.
- Fe3+ [periplasm] -> Fe3+ [cytosol]. iron III transport, periplasmatic, no gene assigned.
- Ferrichrome [extracellular space] <-> Ferrichrome [periplasm]. Ferrichrome diffusion extracellular to periplasm, no gene assigned.
- ATP [cytosol] + Ferrichrome [periplasm] + Water [cytosol] -> ADP [cytosol] + Ferrichrome [cytosol] + proton [cytosol] + hydrogenphosphate [cytosol]. Ferrichrome transport via ABC module, periplasmatic (EC 3.6.3.34), no gene assigned.
- Folate [cytosol] -> Folate [periplasm]. Folate secretion, periplasmatic, no gene assigned.
- Folate [extracellular space] <-> Folate [periplasm]. Folate diffusion extracellular to periplasm, no gene assigned.
- Formate [extracellular space] <-> Formate [periplasm]. Formate diffusion extracellular to periplasm, no gene assigned.
- Formate [periplasm] <-> Formate [cytosol]. formate transport via diffusion, periplasmatic, no gene assigned.
- D-Fructuronate [extracellular space] <-> D-Fructuronate [periplasm]. D-Fructuronate diffusion extracellular to periplasm, no gene assigned.
- D-Fructuronate [periplasm] + proton [periplasm] <-> D-Fructuronate [cytosol] + proton [cytosol]. D-fructuronate transport via proton symport, reversible, periplasmatic, no gene assigned.
- D-Fructose [extracellular space] <-> D-Fructose [periplasm]. D-Fructose diffusion extracellular to periplasm, no gene assigned.
- D-Fructose [periplasm] + Phosphoenolpyruvate [cytosol] -> D-Fructose 1-phosphate [cytosol] + Pyruvate [cytosol]. D-fructose transport via PEP:Pyr PTS, periplasmatic, no gene assigned.
- L-Fucose 1-phosphate [extracellular space] <-> L-Fucose 1-phosphate [periplasm]. L-Fucose 1-phosphate diffusion extracellular to periplasm, no gene assigned.
- L-Fucose 1-phosphate [periplasm] + 2 hydrogenphosphate [cytosol] <-> L-Fucose 1-phosphate [cytosol] + 2 hydrogenphosphate [periplasm]. Fucose 1-phosphate transport via phosphate antiport, periplasmatic, no gene assigned.
- L-fucose [extracellular space] <-> L-fucose [periplasm]. L-fucose diffusion extracellular to periplasm, no gene assigned.
- 2 L-fucose [periplasm] + proton [periplasm] <-> 2 L-fucose [cytosol] + proton [cytosol]. L-fucose transport via proton symport (2 per proton), periplasmatic, no gene assigned.
- Fumarate [extracellular space] <-> Fumarate [periplasm]. Fumarate diffusion extracellular to periplasm, no gene assigned.
- Fumarate [periplasm] + proton [periplasm] -> Fumarate [cytosol] + proton [cytosol]. fumarate irreversible transport via symport, periplasmatic, no gene assigned.
- fluvstatin-glucuronide [extracellular space] <-> fluvstatin-glucuronide [periplasm]. fluvstatin-glucuronide diffusion extracellular to periplasm, no gene assigned.
- fluvstatin-glucuronide [periplasm] + proton [periplasm] -> fluvstatin-glucuronide [cytosol] + proton [cytosol]. Glucuronate transport in via proton symport fluvstatin-glucuronide, periplasmatic, no gene assigned.
- des-isopropyl-dihydro-fluvastatin-tetranor-glucuronide [extracellular space] <-> des-isopropyl-dihydro-fluvastatin-tetranor-glucuronide [periplasm]. des-isopropyl-dihydro-fluvastatin-tetranor-glucuronide diffusion extracellular to periplasm, no gene assigned.
- des-isopropyl-dihydro-fluvastatin-tetranor-glucuronide [periplasm] + proton [periplasm] -> des-isopropyl-dihydro-fluvastatin-tetranor-glucuronide [cytosol] + proton [cytosol]. Glucuronate transport in via proton symport des-isopropyl-dihydro-fluvastatin-tetranor-glucuronide, periplasmatic, no gene assigned.
- des-isopropyl-dihydro-fluvastatin-tetranor [cytosol] -> des-isopropyl-dihydro-fluvastatin-tetranor [periplasm]. beta-glucuronidase reaction product export des-isopropyl-dihydro-fluvastatin-tetranor, periplasmatic, no gene assigned.
- des-isopropyl-dihydro-fluvastatin-tetranor [extracellular space] <-> des-isopropyl-dihydro-fluvastatin-tetranor [periplasm]. des-isopropyl-dihydro-fluvastatin-tetranor diffusion extracellular to periplasm, no gene assigned.
- fluvastatin [cytosol] -> fluvastatin [periplasm]. beta-glucuronidase reaction product export fluvastatin, periplasmatic, no gene assigned.
- fluvastatin [extracellular space] <-> fluvastatin [periplasm]. fluvastatin diffusion extracellular to periplasm, no gene assigned.
- D-Glucose 6-phosphate [extracellular space] <-> D-Glucose 6-phosphate [periplasm]. D-Glucose 6-phosphate diffusion extracellular to periplasm, no gene assigned.
- D-Glucose 6-phosphate [periplasm] + 2 hydrogenphosphate [cytosol] -> D-Glucose 6-phosphate [cytosol] + 2 hydrogenphosphate [periplasm]. Glucose-6-phosphate transport via phosphate antiport, periplasmatic, no gene assigned.
- D-Galactonate [extracellular space] <-> D-Galactonate [periplasm]. D-Galactonate diffusion extracellular to periplasm, no gene assigned.
- D-Galactonate [periplasm] + proton [periplasm] <-> D-Galactonate [cytosol] + proton [cytosol]. D-galactonate transport via proton symport, reversible, periplasmatic, no gene assigned.
- D-Galactarate [extracellular space] <-> D-Galactarate [periplasm]. D-Galactarate diffusion extracellular to periplasm, no gene assigned.
- D-Galactarate [periplasm] + proton [periplasm] <-> D-Galactarate [cytosol] + proton [cytosol]. galactarate transport in via proton symport, periplasmatic, no gene assigned.
- galactitol [extracellular space] <-> galactitol [periplasm]. galactitol diffusion extracellular to periplasm, no gene assigned.
- galactitol [periplasm] + Phosphoenolpyruvate [cytosol] -> Galactitol 1-phosphate [cytosol] + Pyruvate [cytosol]. Galactitol transport via PEP:Pyr PTS, periplasmatic, no gene assigned.
- D-Galacturonate [cytosol] + proton [cytosol] <-> D-Galacturonate [periplasm] + proton [periplasm]. galacturonate transport in via proton symport, periplasmatic, no gene assigned.
- D-Galacturonate [extracellular space] <-> D-Galacturonate [periplasm]. D-Galacturonate diffusion extracellular to periplasm, no gene assigned.
- D-Galactose [extracellular space] <-> D-Galactose [periplasm]. D-Galactose diffusion extracellular to periplasm, no gene assigned.
- ATP [cytosol] + D-Galactose [periplasm] + Water [cytosol] -> ADP [cytosol] + D-Galactose [cytosol] + proton [cytosol] + hydrogenphosphate [cytosol]. D-galactose transport via ABC system, periplasmatic (EC 3.6.3.17), no gene assigned.
- D-Galactose [periplasm] <-> D-Galactose [cytosol]. Galactose Transport (Uniport), periplasmatic, no gene assigned.
- D-Galactose [periplasm] + 2 proton [periplasm] -> D-Galactose [cytosol] + 2 proton [cytosol]. D-Galactose Transport via Proton Symport, periplasmatic, no gene assigned.
- gamma-butyrobetaine [cytosol] -> gamma-butyrobetaine [periplasm]. gamma-butyrobetaine transport, periplasmatic, no gene assigned.
- glucuronide-conjugate of 3-methoxy-acetaminophen [extracellular space] <-> glucuronide-conjugate of 3-methoxy-acetaminophen [periplasm]. glucuronide-conjugate of 3-methoxy-acetaminophen diffusion extracellular to periplasm, no gene assigned.
- glucuronide-conjugate of 3-methoxy-acetaminophen [periplasm] + proton [periplasm] -> glucuronide-conjugate of 3-methoxy-acetaminophen [cytosol] + proton [cytosol]. Glucuronate transport in via proton symport glucuronide-conjugate of 3-methoxy-acetaminophen, periplasmatic, no gene assigned.
- D-gluconate [extracellular space] <-> D-gluconate [periplasm]. D-gluconate diffusion extracellular to periplasm, no gene assigned.
- D-gluconate [periplasm] + proton [periplasm] <-> D-gluconate [cytosol] + proton [cytosol]. D-gluconate transport via proton symport, reversible, periplasmatic, no gene assigned.
- D-glucarate(2-) [extracellular space] <-> D-glucarate(2-) [periplasm]. D-glucarate(2-) diffusion extracellular to periplasm, no gene assigned.
- D-glucarate(2-) [periplasm] + proton [periplasm] <-> D-glucarate(2-) [cytosol] + proton [cytosol]. glucarate transport in via proton symport, periplasmatic, no gene assigned.
- D-glucuronate [extracellular space] <-> D-glucuronate [periplasm]. D-glucuronate diffusion extracellular to periplasm, no gene assigned.
- D-glucuronate [periplasm] + proton [periplasm] <-> D-glucuronate [cytosol] + proton [cytosol]. glucuronate transport in via proton symport, periplasmatic, no gene assigned.
- D-glucose [extracellular space] <-> D-glucose [periplasm]. D-glucose diffusion extracellular to periplasm, no gene assigned.
- ATP [cytosol] + D-glucose [periplasm] + Water [cytosol] -> ADP [cytosol] + D-glucose [cytosol] + proton [cytosol] + hydrogenphosphate [cytosol]. D-glucose transport via ABC system, periplasmatic (EC 3.6.3.17), no gene assigned.
- D-glucose [periplasm] + Phosphoenolpyruvate [cytosol] -> D-Glucose 6-phosphate [cytosol] + Pyruvate [cytosol]. D-glucose transport via PEP:Pyr PTS, periplasmatic, no gene assigned.
- L-glutamine [extracellular space] <-> L-glutamine [periplasm]. L-glutamine diffusion extracellular to periplasm, no gene assigned.
- ATP [cytosol] + L-glutamine [periplasm] + Water [cytosol] -> ADP [cytosol] + L-glutamine [cytosol] + proton [cytosol] + hydrogenphosphate [cytosol]. L-glutamine transport via ABC system, periplasmatic (EC 3.6.3.21), no gene assigned.
- L-glutamine [periplasm] + proton [periplasm] <-> L-glutamine [cytosol] + proton [cytosol]. L-glutamine reversible transport via proton symport, periplasmatic, no gene assigned.
- Galantamine Glucuronide [extracellular space] <-> Galantamine Glucuronide [periplasm]. Galantamine Glucuronide diffusion extracellular to periplasm, no gene assigned.
- Galantamine Glucuronide [periplasm] + proton [periplasm] -> Galantamine Glucuronide [cytosol] + proton [cytosol]. Glucuronate transport in via proton symport Galantamine Glucuronide, periplasmatic, no gene assigned.
- Galantamine [cytosol] -> Galantamine [periplasm]. beta-glucuronidase reaction product export Galantamine, periplasmatic, no gene assigned.
- Galantamine [extracellular space] <-> Galantamine [periplasm]. Galantamine diffusion extracellular to periplasm, no gene assigned.
- L-glutamate [extracellular space] <-> L-glutamate [periplasm]. L-glutamate diffusion extracellular to periplasm, no gene assigned.
- ATP [cytosol] + L-glutamate [periplasm] + Water [cytosol] -> ADP [cytosol] + L-glutamate [cytosol] + proton [cytosol] + hydrogenphosphate [cytosol]. L-glutamate transport via ABC system, periplasmatic (EC 3.6.3.21), no gene assigned.
- L-glutamate [periplasm] + proton [periplasm] -> L-glutamate [cytosol] + proton [cytosol]. L-glutamate transport in via proton symport, periplasmatic, no gene assigned.
- L-glutamate [periplasm] + Sodium [periplasm] -> L-glutamate [cytosol] + Sodium [cytosol]. Major Facilitator (Mfs) Tcdb:2.A.18.6.3, periplasmatic, no gene assigned.
- Glycyl-L-asparagine [extracellular space] <-> Glycyl-L-asparagine [periplasm]. Glycyl-L-asparagine diffusion extracellular to periplasm, no gene assigned.
- ATP [cytosol] + Glycyl-L-asparagine [periplasm] + Water [cytosol] -> ADP [cytosol] + Glycyl-L-asparagine [cytosol] + proton [cytosol] + hydrogenphosphate [cytosol]. Glycyl-L-asparagine transport via ABC system, periplasmatic, no gene assigned.
- Glycyl-L-aspartate [extracellular space] <-> Glycyl-L-aspartate [periplasm]. Glycyl-L-aspartate diffusion extracellular to periplasm, no gene assigned.
- ATP [cytosol] + Glycyl-L-aspartate [periplasm] + Water [cytosol] -> ADP [cytosol] + Glycyl-L-aspartate [cytosol] + proton [cytosol] + hydrogenphosphate [cytosol]. Glycyl-L-aspartate transport via ABC system, periplasmatic, no gene assigned.
- glycine betaine [extracellular space] <-> glycine betaine [periplasm]. glycine betaine diffusion extracellular to periplasm, no gene assigned.
- ATP [cytosol] + glycine betaine [periplasm] + Water [cytosol] -> ADP [cytosol] + glycine betaine [cytosol] + proton [cytosol] + hydrogenphosphate [cytosol]. Glycine betaine transport via ABC system, periplasmatic, no gene assigned.